E. coli iJR904 (bioasp/meneco-pp): Methionine Metabolism
Organism: an organism or community that the file does not name
12 reactions.
The model file names no subsystems; reactions are grouped by the subsystem or pathway that their identifiers have in BiGG, VMH, KEGG or MetaCyc, so a group may be only a fragment of its pathway.

1. Homoserine O-succinyltransferase, EC 2.3.1.46
   hom-L + Succinyl-CoA -> O-Succinyl-L-homoserine + CoA  (cytosol)

2. O-succinylhomoserine lyase (L-cysteine), EC 2.5.1.48
   cys-L + O-Succinyl-L-homoserine -> Succinate + H+ + cyst-L  (cytosol)

3. Cystathionine b-lyase, EC 4.4.1.8
   cyst-L + H2O -> Pyruvate + hcys-L + Ammonium  (cytosol)

4. Homocysteine S-methyltransferase, EC 2.1.1, 2.1.1.10
   S-Adenosyl-L-methionine + hcys-L -> H+ + met-L + S-Adenosyl-L-homocysteine  (cytosol)

5. S-adenosylhomocysteine nucleosidase, EC 3.2.2.9
   S-Adenosyl-L-homocysteine + H2O -> S-Ribosyl-L-homocysteine + Adenine  (cytosol)

6. S-ribosylhomocysteine cleavage enzyme, EC 4.4.1.21
   S-Ribosyl-L-homocysteine -> 4,5-dihydroxy-2,3-pentanedione + hcys-L  (cytosol)

7. 4,5-dihydroxy-2,3-pentanedione cyclization (spontaneous)
   4,5-dihydroxy-2,3-pentanedione -> H2O + 4-hydroxy-5-methyl-3(2H)-furanone  (cytosol)

8. Methionine synthase, EC 2.1.1.13
   5-Methyltetrahydrofolate + hcys-L -> H+ + 5,6,7,8-Tetrahydrofolate + met-L  (cytosol)

9. Methionine adenosyltransferase, EC 2.5.1.6
   ATP C10H12N5O13P3 + H2O + met-L -> Diphosphate + Phosphate + S-Adenosyl-L-methionine  (cytosol)

10. Methionine oxidation (spontaneous)
   Hydrogen peroxide + met-L -> metsox-S-L + H2O  (cytosol)

11. Methionine oxidation 2 (spontaneous)
   Hydrogen peroxide + met-L -> metsox-R-L + H2O  (cytosol)

12. L-methionine-R-sulfoxide reductase, EC 1.8.4.14
   metsox-R-L + Reduced thioredoxin -> H2O + Oxidized thioredoxin + met-L  (cytosol)